Streptococcus_pneumoniae_R6_SEED_model (yw595/SEED): Methionine Biosynthesis
Organism: Streptococcus pneumoniae R6
18 reactions and 12 genes.

reaction | equation | compartment | EC | gene rule | PMID
rxn06078: O-Acetyl-L-homoserine acetate-lyase (adding methanethiol) | H2S2O3 + O-Acetyl-L-homoserine + trdrd <-> Acetate + Sulfite + Homocysteine + trdox | cytosol | 2.5.1.49 | peg.1094 | -
rxn02302: O-Acetyl-L-homoserine succinate-lyase (adding cysteine) | L-Cysteine + O-Acetyl-L-homoserine <-> Acetate + Cystathionine | cytosol | 2.5.1.49 | peg.1376 | -
rxn05733: cysteine synthase (Thiosulfate) | H2S2O3 + O-Acetyl-L-serine + trdrd <-> Acetate + Sulfite + L-Cysteine + trdox | cytosol | 4.2.99.8 | peg.2012 | -
rxn01816: O-Succinyl-L-homoserine succinate-lyase (adding cysteine) | Succinate + Cystathionine <-> L-Cysteine + O-Succinyl-L-homoserine | cytosol | 4.2.99.9 | peg.1376 | -
rxn00740: O-Succinyl-L-homoserine succinate-lyase (adding cysteine) | H2O + O-Succinyl-L-homoserine -> NH3 + Succinate + H+ + 2-Oxobutyrate | cytosol | 2.5.1.48 | peg.1376 | -
rxn05957: O-Succinyl-L-homoserine succinate-lyase (adding cysteine) | H2S + O-Succinyl-L-homoserine <-> Succinate + H+ + Homocysteine | cytosol | 2.5.1.48 | peg.1094 | -
rxn03052: 5-Methyltetrahydropteroyltri-L-glutamate:L-homocysteine | Homocysteine + 5-Methyltetrahydropteroyltri-L-glutamate <-> L-Methionine + Tetrahydropteroyltri-L-glutamate | cytosol | 2.1.1.14 | peg.2154 | -
rxn00126: ATP:L-methione S-adenosyltransferase | H2O + ATP + L-Methionine -> Phosphate + PPi + S-Adenosyl-L-methionine | cytosol | 2.5.1.6 | peg.671 | -
rxn05958: S-(5-deoxy-D-ribos-5-yl)-L-homocysteine homocysteine-lyase | S-Ribosylhomocysteine <-> Homocysteine + 4-5-dihydroxy-2-3-pentanedione | cytosol | 4.4.1.21 | peg.308 | -
rxn04954: 5-methyltetrahydrofolate:NAD+ oxidoreductase | NAD + 5-Methyltetrahydrofolate <-> NADH + H+ + 5-10-Methylenetetrahydrofolate | cytosol | 1.5.1.20 | peg.515 | -
rxn00910: 5-methyltetrahydrofolate:NADP+ oxidoreductase | NADP + 5-Methyltetrahydrofolate <-> NADPH + H+ + 5-10-Methylenetetrahydrofolate | cytosol | 1.5.1.20 | peg.515 | -
rxn01302: L-Homoserine:NADP+ oxidoreductase | NADP + L-Homoserine <-> NADPH + H+ + L-Aspartate4-semialdehyde | cytosol | 1.1.1.3 | peg.2183 | -
rxn00952: O-Acetyl-L-homoserine acetate-lyase (adding methanethiol) | H2S + O-Acetyl-L-homoserine -> Acetate + H+ + Homocysteine | cytosol | 2.5.1.49 | peg.1094 | -
rxn00423: serine O-acetyltransferase | Acetyl-CoA + L-Serine -> CoA + O-Acetyl-L-serine | cytosol | 2.3.1.30 | peg.517 | -
rxn00649: O3-Acetyl-L-serine acetate-lyase (adding hydrogen sulfide) | H2S + O-Acetyl-L-serine -> Acetate + H+ + L-Cysteine | cytosol | 2.5.1.65 | peg.2012 | -
rxn01300: ATP:L-homoserine O-phosphotransferase | ATP + L-Homoserine <-> ADP + O-Phospho-L-homoserine | cytosol | 2.7.1.39 | peg.1217 | -
rxn00143: S-Adenosyl-L-homocysteine homocysteinylribohydrolase | H2O + S-Adenosyl-homocysteine <-> Adenine + S-Ribosylhomocysteine | cytosol | 3.2.2.9 | peg.894 | -
rxn01304: Succinyl-CoA:L-homoserine O-succinyltransferase | Succinyl-CoA + L-Homoserine -> CoA + O-Succinyl-L-homoserine | cytosol | 2.3.1.46 | peg.1433 | -